1267000.5 (emmamglass/PATHGENN): Glycerophospholipid metabolism
Organism: Metamycoplasma hominis ATCC 27545
4 reactions and 3 genes.
The model file names no subsystems; reactions are grouped by the subsystem or pathway that their identifiers have in BiGG, VMH, KEGG or MetaCyc, so a group may be only a fragment of its pathway.
Identifiers like mhom:MLBD4_00955 are KEGG genes, often of other species, which seem to stand in for this genome's matching genes.

reaction | equation | compartment | EC | gene rule | PMID
1.1.1.8-RXN | NAD + Glycerol-3-phosphate ⇌ NADH + H+ + Glycerone-phosphate | cytosol | 1.1.1.8, 1.1.1.94 | mhom:MLBD4_00955 | -
Glycerol-3-Phosphate Dehydrogenase (Nad(P)+)-(Nadp) | NADP + Glycerol-3-phosphate ⇌ NADPH + H+ + Glycerone-phosphate | cytosol | 1.1.1.94 | mhom:MLBD4_00955 | -
CTP:phosphatidate cytidyltransferase | CTP + 1,2-diacyl-sn-glycerol 3-phosphate ⇌ PPi + CDP-diacylglycerol | cytosol | 2.7.7.41 | mho:MHO_4620 | -
CDPdiacylglycerol:sn-glycerol-3-phosphate 3-phosphatidyltransferase | Glycerol-3-phosphate + CDP-diacylglycerol ⇌ CMP + Phosphatidylglycerophosphate + H+ | cytosol | 2.7.8.5 | mhom:MLBD4_01165 | -

Genes: mhom:MLBD4_01165, mhom:MLBD4_00955, mho:MHO_4620